Streptococcus_parasanguinis (ChildrenGutMicrobialGEMs): Reactions with no subsystem (part 3 of 3)
Organism: Streptococcus parasanguinis
427 reactions.

286. isopentadecanoyl-lipoteichoic acid synthesis (n=24), unlinked, D-alanine substituted
   24 ATP + 24 D-Alanine + Isopentadecanoyllipoteichoic acid (n=24), linked, unsubstituted -> 24 AMP + 24 PPi + Isopentadecanoyllipoteichoic acid (n=24), linked, D-alanine substituted  (cytosol)

287. ATP synthase (four protons for one ATP), EC 3.6.3.14
   ADP [cytosol] + Phosphate [cytosol] + 4 H+ [extracellular] <-> 3 H+ [cytosol] + ATP [cytosol] + H2O [cytosol]

288. ATP:Sedoheptulose 7-phosphate 1-phosphotransferase, EC 2.7.1.11
   ATP + Sedoheptulose7-phosphate <-> ADP + Sedoheptulose 1,7-bisphosphate  (cytosol)

289. L-Lactate dehydrogenase (ubiquinone), EC 1.1.2.3
   L-Lactate + Ubiquinone-8 -> Pyruvate + Ubiquinol-8  (cytosol)

290. iron (II) transport via ABC system
   ATP [cytosol] + H2O [cytosol] + Fe2+ [extracellular] -> H+ [cytosol] + ADP [cytosol] + Phosphate [cytosol] + Fe2+ [cytosol]
   Genes: unknown gene

291. palmitoyl-lipoteichoic acid synthesis (n=24), unlinked, D-alanine substituted
   24 ATP + 24 D-Alanine + Palmitoyllipoteichoic acid (n=24), linked, unsubstituted -> 24 AMP + 24 PPi + Palmitoyllipoteichoic acid (n=24), linked, D-alanine substituted  (cytosol)

292. 4-methyl-pentanoyl-ACP:malonyl-[acyl-carrier-protein] C-acyltransferase (decarboxylating), EC 2.3.1.0
   H+ + Malonyl-acyl-carrierprotein- + 4-methyl-pentanoyl-ACP -> ACP + CO2 + 6-methyl-3-oxo-heptanoyl-ACP  (cytosol)

293. 6-methyl-3-oxo-heptanoyl-ACP:NADP+ oxidoreductase, EC 1.1.1.0
   H+ + NADPH + 6-methyl-3-oxo-heptanoyl-ACP <-> NADP + 6-methyl-3-hydroxy-heptanoyl-ACP  (cytosol)

294. 6-methyl-3-hydroxy-heptanoyl-ACP hydro-lyase, EC 4.2.1.0
   6-methyl-3-hydroxy-heptanoyl-ACP <-> H2O + 6-methyl-trans-hept-2-enoyl-ACP  (cytosol)

295. chlorideion transport out via diffusion
   Cl- [extracellular] <-> Cl- [cytosol]

296. Biotin ABC transporter
   ATP [cytosol] + H2O [cytosol] + BIOT [extracellular] -> H+ [cytosol] + ADP [cytosol] + Phosphate [cytosol] + BIOT [cytosol]

297. Dipeptide transport via ABC system (gly-glu)
   ATP [cytosol] + H2O [cytosol] + gly-glu-L [extracellular] -> H+ [cytosol] + ADP [cytosol] + Phosphate [cytosol] + gly-glu-L [cytosol]

298. manganese transport in via proton symport, EC 2.A.55.-.-
   H+ [extracellular] + Mn2+ [extracellular] -> H+ [cytosol] + Mn2+ [cytosol]

299. diacylglycerol kinase (n-C14:1), EC 2.7.1.107
   ATP + 1,2-Diacyl-sn-glycerol ditetradec-7-enoyl <-> ADP + 1,2-ditetradec-7-enoyl-sn-glycerol 3-phosphate  (cytosol)

300. CDP-diacylglycerol synthetase (n-C14:1), EC 2.7.7.41
   CTP + 1,2-ditetradec-7-enoyl-sn-glycerol 3-phosphate <-> PPi + CDP-1,2-ditetradec-7-enoylglycerol  (cytosol)

301. Phosphatidylglycerol synthase (n-C14:1), EC 2.7.8.5
   Glycerol-3-phosphate + CDP-1,2-ditetradec-7-enoylglycerol <-> CMP + Phosphatidylglycerophosphate ditetradec-7-enoyl  (cytosol)

302. phosphatidylglycerol phosphate phosphatase (n-C14:1), EC 3.1.3.27
   H2O + Phosphatidylglycerophosphate ditetradec-7-enoyl -> H+ + Phosphate + Phosphatidylglycerol ditetradec-7-enoyl  (cytosol)

303. guanylate kinase (GMP:dATP), EC 2.7.4.8
   dATP + GMP <-> GDP + dADP  (cytosol)

304. palmitoyl-lipoteichoic acid synthesis (n=24), linked, N-acetylglucosamine substituted, EC 2.7.8.-
   24 UDP-N-acetylglucosamine + Palmitoyllipoteichoic acid (n=24), linked, unsubstituted <-> 24 UDP + Palmitoyllipoteichoic acid (n=24), linked, N-acetyl-D-glucosamine  (cytosol)

305. 12-methyl-tridecanoyl-ACP:malonyl-[acyl-carrier-protein] C-acyltransferase (decarboxylating), EC 2.3.1.0
   H+ + Malonyl-acyl-carrierprotein- + 12-methyl-tridecanoyl-ACP -> ACP + CO2 + 14-methyl-3-oxo-pentadecanoyl-ACP  (cytosol)

306. 14-methyl-3-oxo-pentadecanoyl-ACP:NADP+ oxidoreductase, EC 1.1.1.0
   H+ + NADPH + 14-methyl-3-oxo-pentadecanoyl-ACP <-> NADP + 14-methyl-3-hydroxy-pentadecanoyl-ACP  (cytosol)

307. 14-methyl-3-hydroxy-pentadecanoyl-ACP hydro-lyase, EC 4.2.1.0
   14-methyl-3-hydroxy-pentadecanoyl-ACP <-> H2O + 14-methyl-trans-pentadec-2-enoyl-ACP  (cytosol)

308. adenylate kinase (Inorganic triphosphate), EC 2.7.4.3
   H+ + AMP + Triphosphate <-> ADP + PPi  (cytosol)

309. Potassium uptake, EC 1.A.1.-.-
   K+ [extracellular] <-> K+ [cytosol]

310. Carbonic acid hydro-lyase, EC 4.2.1.1
   H+ + H2CO3 <-> H2O + CO2  (cytosol)

311. Dipeptide transport via ABC system (gly-gln), EC 3.6.3.23
   ATP [cytosol] + H2O [cytosol] + Gly-Gln [extracellular] -> H+ [cytosol] + ADP [cytosol] + Phosphate [cytosol] + Gly-Gln [cytosol]

312. isotetradecanoyl-lipoteichoic acid synthesis (n=24), linked, N-acetylglucosamine substituted, EC 2.7.8.-
   24 UDP-N-acetylglucosamine + Isotetradecanoyllipoteichoic acid (n=24), linked, unsubstituted <-> 24 UDP + Isotetradecanoyllipoteichoic acid (n=24), linked, N-acetyl-D-glucosamine  (cytosol)

313. Dipeptide transport via ABC system (gly-asn), EC 3.A.1.5.-
   ATP [cytosol] + H2O [cytosol] + gly-asn-L [extracellular] -> H+ [cytosol] + ADP [cytosol] + Phosphate [cytosol] + gly-asn-L [cytosol]

314. cadmium transport out via ABC system, EC 3.6.3.3
   ATP [cytosol] + H2O [cytosol] + Cd2+ [cytosol] -> H+ [cytosol] + ADP [cytosol] + Phosphate [cytosol] + Cd2+ [extracellular]

315. cadminum transport out via antiport
   H+ [extracellular] + K+ [extracellular] + Cd2+ [cytosol] <-> H+ [cytosol] + K+ [cytosol] + Cd2+ [extracellular]

316. Maltotriose transport via ABC system, EC 3.6.3.18
   ATP [cytosol] + H2O [cytosol] + Amylotriose [extracellular] -> H+ [cytosol] + ADP [cytosol] + Phosphate [cytosol] + Amylotriose [cytosol]

317. dihydoorotic acid dehydrogenase (quinone8), EC 1.3.3.1
   S-Dihydroorotate + Ubiquinone-8 -> Orotate + Ubiquinol-8  (cytosol)

318. FE3t4
   fe3 [extracellular] -> fe3 [cytosol]

319. L-methionine S-oxide transport via ABC system
   ATP [cytosol] + H2O [cytosol] + L-Methionine S-oxide [extracellular] -> H+ [cytosol] + ADP [cytosol] + Phosphate [cytosol] + L-Methionine S-oxide [cytosol]

320. glycerol-3-phosphate acyltransferase (C14:1), EC 2.3.1.15
   Glycerol-3-phosphate + Tetradecenoyl-ACP -> ACP + 1-tetradec-7-enoyl-sn-glycerol 3-phosphate  (cytosol)

321. 1-tetradec-7-enoyl-sn-glycerol 3-phosphate O-acyltransferase (n-C14:1), EC 2.3.1.51
   Tetradecenoyl-ACP + 1-tetradec-7-enoyl-sn-glycerol 3-phosphate -> ACP + 1,2-ditetradec-7-enoyl-sn-glycerol 3-phosphate  (cytosol)

322. glycerol-3-phosphate acyltransferase (C12:0), EC 2.3.1.15
   Glycerol-3-phosphate + Dodecanoyl-ACP -> ACP + 1-dodecanoyl-sn-glycerol 3-phosphate  (cytosol)

323. 1-tetradecanoyl-sn-glycerol 3-phosphate O-acyltransferase (n-C12:0), EC 2.3.1.51
   1-dodecanoyl-sn-glycerol 3-phosphate + Dodecanoyl-ACP -> ACP + 1,2-didodecanoyl-sn-glycerol 3-phosphate  (cytosol)

324. Mercury (Hg+2) ABC transporter
   ATP [cytosol] + H2O [cytosol] + Hg2+ [cytosol] -> H+ [cytosol] + ADP [cytosol] + Phosphate [cytosol] + Hg2+ [extracellular]

325. sulfate transport in via proton symport, EC 2.A.53.-.-
   H+ [extracellular] + Sulfate [extracellular] <-> H+ [cytosol] + Sulfate [cytosol]
   Genes: unknown gene

326. 10-methyl-undecanoyl-ACP:malonyl-[acyl-carrier-protein] C-acyltransferase (decarboxylating), EC 2.3.1.0
   H+ + Malonyl-acyl-carrierprotein- + 10-methyl-undecanoyl-ACP -> ACP + CO2 + 12-methyl-3-oxo-tridecanoyl-ACP  (cytosol)

327. 12-methyl-3-oxo-tridecanoyl-ACP:NADP+ oxidoreductase, EC 1.1.1.0
   H+ + NADPH + 12-methyl-3-oxo-tridecanoyl-ACP <-> NADP + 12-methyl-3-hydroxy-tridecanoyl-ACP  (cytosol)

328. 12-methyl-3-hydroxy-tridecanoyl-ACP hydro-lyase, EC 4.2.1.0
   12-methyl-3-hydroxy-tridecanoyl-ACP <-> H2O + 12-methyl-trans-tridec-2-enoyl-ACP  (cytosol)

329. Undecaprenyl-diphospho-N-acetylmuramoyl-(N-acetylglucosamine)-, EC 6.3.1.2
   ATP + NH3 + Undecaprenyl-diphospho-N-acetylmuramoyl-(N-acetylglucosamine)-L-alanyl-D-glutamyl-L-lysyl-D-alanyl-D-alanine -> H+ + ADP + Phosphate + Undecaprenyl-diphospho-N-acetylmuramoyl-(N-acetylglucosamine)-L-alanyl-D-glutaminyl-L-lysyl-D-alanyl-D-alanine  (cytosol)

330. Dipeptide transport via ABC system (ala-gly), EC 3.6.3.23
   ATP [cytosol] + H2O [cytosol] + L-alanylglycine [extracellular] -> H+ [cytosol] + ADP [cytosol] + Phosphate [cytosol] + L-alanylglycine [cytosol]

331. Proton sodium antiport
   H+ [cytosol] + Na+ [extracellular] <-> H+ [extracellular] + Na+ [cytosol]

332. Dipeptide transport via ABC system (gly-met), EC 3.6.3.23
   ATP [cytosol] + H2O [cytosol] + Gly-Met [extracellular] -> H+ [cytosol] + ADP [cytosol] + Phosphate [cytosol] + Gly-Met [cytosol]

333. Uracil ion-coupled transport, EC 2.A.40.-.-
   H+ [extracellular] + Uracil [extracellular] <-> H+ [cytosol] + Uracil [cytosol]

334. myristoyl-lipoteichoic acid synthesis (n=24), unlinked, D-alanine substituted
   24 ATP + 24 D-Alanine + Myristoyllipoteichoic acid (n=24), linked, unsubstituted -> 2 H+ + 24 AMP + 24 PPi + Myristoyllipoteichoic acid (n=24), linked, D-alanine substituted  (cytosol)

335. anteisopentadecanoyl-lipoteichoic acid synthesis (n=24), linked, N-acetylglucosamine substituted, EC 2.7.8.-
   24 UDP-N-acetylglucosamine + Anteisopentadecanoyllipoteichoic acid (n=24), linked, unsubstituted <-> 24 UDP + Anteisopentadecanoyllipoteichoic acid (n=24), linked, N-acetyl-D-glucosamine  (cytosol)

336. Lead (Pb+2) ABC transporter
   ATP [cytosol] + H2O [cytosol] + Pb [cytosol] -> H+ [cytosol] + ADP [cytosol] + Phosphate [cytosol] + Pb [extracellular]

337. cobalt transport in/out via permease (no H+)
   Co2+ [cytosol] <-> Co2+ [extracellular]

338. glycerol-3-phosphate acyltransferase (C16:1), EC 2.3.1.15
   Glycerol-3-phosphate + Hexadecenoyl-ACP -> ACP + 1-hexadec-9-enoyl-sn-glycerol 3-phosphate  (cytosol)

339. 1-hexadec-7-enoyl-sn-glycerol 3-phosphate O-acyltransferase (n-C16:1), EC 2.3.1.51
   Hexadecenoyl-ACP + 1-hexadec-9-enoyl-sn-glycerol 3-phosphate -> ACP + 1,2-dihexadec-9-enoyl-sn-glycerol 3-phosphate  (cytosol)

340. Maltose-ABC transport, EC 3.6.3.18, 3.6.3.19, 3.A.1.1.-
   ATP [cytosol] + H2O [cytosol] + Maltose [extracellular] -> H+ [cytosol] + ADP [cytosol] + Phosphate [cytosol] + Maltose [cytosol]

341. Gly-Phe ABC transporters, EC 3.A.1.5.-
   ATP [cytosol] + H2O [cytosol] + Gly-Phe [extracellular] -> ADP [cytosol] + Phosphate [cytosol] + Gly-Phe [cytosol]

342. Urea transport via facilitate diffusion
   Urea [extracellular] <-> Urea [cytosol]
   Genes: unknown gene

343. Putrescine-ABC transport, EC 3.6.3.31
   ATP [cytosol] + H2O [cytosol] + Putrescine [extracellular] -> H+ [cytosol] + ADP [cytosol] + Phosphate [cytosol] + Putrescine [cytosol]

344. Spermidine synthase
   S-Adenosyl-L-methionine + Putrescine -> CO2 + Spermidine + 5-Methylthioadenosine  (cytosol)
   Genes: unknown gene

345. S-Adenosyl-L-methionine hydrolase, EC 3.3.1.2
   H+ + L-Homoserine + 5-Methylthioadenosine -> H2O + S-Adenosyl-L-methionine  (cytosol)
   Genes: unknown gene

346. Methyltransferase, EC 2.1.1.-
   H+ + 5-Methyltetrahydropteroyltri-L-glutamate + S-Adenosyl-homocysteine <-> Tetrahydropteroyltri-L-glutamate + S-Adenosyl-L-methionine  (cytosol)

347. S-adenosylmethione:2-demthylmenaquinole methyltransferase (menaquinone 8), EC 2.1.1.163
   S-Adenosyl-L-methionine + 2-Demethylmenaquinol 8 -> H+ + S-Adenosyl-homocysteine + Menaquinol 8  (cytosol)
   Genes: unknown gene

348. Nitrate reductase (Menaquinol-8)
   2 H+ [cytosol] + Menaquinol 8 [cytosol] + Nitrate [cytosol] -> H2O [cytosol] + 2 H+ [extracellular] + Menaquinone 8 [cytosol] + Nitrite [cytosol]
   Genes: unknown gene

349. L-Lactate dehydrogenase (menaquinone), EC 1.1.2.3
   L-Lactate + Menaquinone 8 -> Pyruvate + Menaquinol 8  (cytosol)

350. dihydroorotic acid (menaquinone-8), EC 1.3.3.1
   S-Dihydroorotate + Menaquinone 8 -> Orotate + Menaquinol 8  (cytosol)

351. Dipeptide transport via ABC system (ala-thr), EC 3.A.1.5.-
   ATP [cytosol] + H2O [cytosol] + ala-L-Thr-L [extracellular] -> H+ [cytosol] + ADP [cytosol] + ala-L-Thr-L [cytosol] + Phosphate [cytosol]

352. D-Methionine-ABC transport, EC 7.4.2.j
   ATP [cytosol] + H2O [cytosol] + D-Methionine [extracellular] -> H+ [cytosol] + ADP [cytosol] + Phosphate [cytosol] + D-Methionine [cytosol]

353. anteisopentadecanoyl-lipoteichoic acid synthesis (n=24), unlinked, D-alanine substituted
   H+ + 24 ATP + 24 D-Alanine + Anteisopentadecanoyllipoteichoic acid (n=24), linked, unsubstituted -> 24 AMP + 24 PPi + Anteisopentadecanoyllipoteichoic acid (n=24), linked, D-alanine substituted  (cytosol)

354. Dipeptide transport via ABC system (gly-pro-L), EC 3.A.1.5.-
   ATP [cytosol] + H2O [cytosol] + gly-pro-L [extracellular] -> H+ [cytosol] + ADP [cytosol] + Phosphate [cytosol] + gly-pro-L [cytosol]

355. aminopeptidase
   H2O + gly-pro-L -> H+ + Glycine + L-Proline  (cytosol)

356. (S,S)-Butane-2,3-diol:NAD+ oxidoreductase, EC 1.1.1.76
   NAD + (S,S)-2,3-Butanediol <-> H+ + NADH + (S)-Acetoin  (cytosol)

357. Pyrophosphate phosphohydrolase, EC 3.6.1.1
   PPi + H2O -> 2 H+ + 2 Phosphate  (cytosol)

358. isopentadecanoyl-lipoteichoic acid synthesis (n=24), linked, N-acetylglucosamine substituted, EC 2.7.8.-
   24 UDP-N-acetylglucosamine + Isopentadecanoyllipoteichoic acid (n=24), linked, unsubstituted <-> 24 UDP + Isopentadecanoyllipoteichoic acid (n=24), linked, N-acetyl-D-glucosamine  (cytosol)

359. riboflavin transport in/out via proton symport
   H+ [extracellular] + Riboflavin [extracellular] <-> H+ [cytosol] + Riboflavin [cytosol]

360. Fe3+-ABC transport, EC 3.6.3.30
   ATP [cytosol] + H2O [cytosol] + fe3 [extracellular] -> H+ [cytosol] + ADP [cytosol] + Phosphate [cytosol] + fe3 [cytosol]
   Genes: unknown gene

361. rxn04132
   H2O + 5-Hydroxyisourate -> CO2 + (R)-Allantoin  (cytosol)
   Genes: unknown gene

362. rxn04133
   H2O + 5-Hydroxyisourate <-> CO2 + Allantoin  (cytosol)
   Genes: unknown gene

363. H2Ot5
   H2O [cytosol] -> H2O [extracellular]
   Genes: unknown gene

364. CO2 transport via diffusion
   CO2 [extracellular] <-> CO2 [cytosol]
   Genes: unknown gene

365. O2 transport via diffusion
   O2 [extracellular] <-> O2 [cytosol]
   Genes: unknown gene

366. L-2-amino-3-oxobutanoate decarboxylation (spontaneous)
   H+ + L-2-Amino-acetoacetate -> CO2 + Aminoacetone  (cytosol)
   Genes: unknown gene

367. Ethanolamine:oxygen oxidoreductase (deaminating), EC 1.4.3.8
   NH3 + H2O2 + Glycolaldehyde -> H2O + O2 + Aminoethanol  (cytosol)
   Genes: unknown gene

368. (E)-nonaprenyl-diphosphate:isopentenyl-diphosphatenonaprenyltranstransferase, EC 2.5.1.-
   PPi + all trans Decaprenyl diphosphate -> Isopentenyldiphosphate + Solanesyl diphosphate  (cytosol)
   Genes: unknown gene

369. Undecaprenyl diphosphate synthase, EC 2.5.1.31
   8 Isopentenyldiphosphate + Farnesyldiphosphate -> 8 PPi + Bactoprenyl diphosphate  (cytosol)
   Genes: unknown gene

370. (E)-octaprenyl-diphosphate:isopentenyl-diphosphate, EC 2.5.1.11
   PPi + Solanesyl diphosphate -> Isopentenyldiphosphate + Farnesylfarnesylgeraniol  (cytosol)
   Genes: unknown gene

371. 1,4-dihydroxy-2-naphthoate octaprenyltransferase, EC 2.5.1.74
   H+ + Farnesylfarnesylgeraniol + 1-4-Dihydroxy-2-naphthoate -> PPi + CO2 + 2-Demethylmenaquinol 8  (cytosol)
   Genes: unknown gene

372. fumarate reductase, EC 1.3.99.1
   Fumarate + 2-Demethylmenaquinol 8 -> Succinate + 2-Demethylmenaquinone 8  (cytosol)
   Genes: unknown gene

373. isochorismate:2-oxoglutarate:cyclodienyltransferase(decarboxylating,, EC 2.5.1.64
   H+ + 2-Oxoglutarate + Isochorismate -> Pyruvate + CO2 + SHCHC  (cytosol)
   Genes: unknown gene

374. L-Arginine,NADPH:oxygen oxidoreductase (nitric-oxide-forming), EC 1.14.13.39
   H+ + 2 H2O + NADP + 2 Citrulline + 2 NO -> NADPH + 3 O2 + 2 L-Arginine  (cytosol)
   Genes: unknown gene

375. arginine/ornithine antiporter
   Ornithine [cytosol] + L-Arginine [extracellular] <-> L-Arginine [cytosol] + Ornithine [extracellular]

376. ornithine transport via diffusion (extracellular to periplasm)
   Ornithine [extracellular] -> Ornithine [cytosol]
   Genes: unknown gene

377. 2-octaprenyl-6-methoxyphenol hydroxylase
   O2 + 2-Octaprenyl-6-methoxyphenol -> H2O + 2-Octaprenyl-6-methoxy-1,4-benzoquinone  (cytosol)
   Genes: unknown gene

378. (S)-3-methyl-2-oxopentanoate:NAD+ 2-oxidoreductase, EC 1.2.1.25
   CoA + NAD + 3MOP -> NADH + CO2 + 2-Methylbutyryl-CoA  (cytosol)
   Genes: unknown gene

379. Allantoin amidohydrolase, EC 3.5.2.5
   H+ + Allantoate -> H2O + Allantoin  (cytosol)
   Genes: unknown gene

380. PHEt6, EC 2.A.3.1.-
   H+ [extracellular] + L-Phenylalanine [extracellular] -> H+ [cytosol] + L-Phenylalanine [cytosol]
   Genes: unknown gene

381. HISt2
   H+ [extracellular] + L-Histidine [extracellular] -> H+ [cytosol] + L-Histidine [cytosol]
   Genes: unknown gene

382. O-Succinylbenzoyl-CoA 1,4-dihydroxy-2-naphthoate-lyase, EC 4.1.3.36
   Succinylbenzoyl-CoA -> CoA + 1-4-Dihydroxy-2-naphthoate  (cytosol)
   Genes: unknown gene

383. TECA4S
   H2O + 30 UDP-N-acetyl-D-galactosamine + 30 UDP-glucose -> 30 UMP + 30 UDP + tcam  (cytosol)
   Genes: unknown gene

384. TYRt6, EC 2.A.3.1.-
   H+ [extracellular] + L-Tyrosine [extracellular] -> H+ [cytosol] + L-Tyrosine [cytosol]
   Genes: unknown gene

385. 4-Methyl-2-oxopentanoate:NAD+ oxidoreductase, EC 1.2.1.25
   CoA + NAD + 4MOP -> NADH + CO2 + Isovaleryl-CoA  (cytosol)
   Genes: unknown gene

386. calcium transport in/out via proton antiporter, EC 2.A.19.-.-
   H+ [cytosol] + Ca2+ [extracellular] -> H+ [extracellular] + Ca2+ [cytosol]
   Genes: unknown gene

387. Hexadecanoate transport via proton symport
   H+ [extracellular] + Palmitate [extracellular] -> H+ [cytosol] + Palmitate [cytosol]
   Genes: unknown gene

388. KAS8, EC 2.3.1.41
   8 CoA + 6 H2O + 14 NADP + 7 CO2 + Palmitate -> 20 H+ + Acetyl-CoA + 14 NADPH + 7 Malonyl-CoA  (cytosol)
   Genes: unknown gene

389. 2-octaprenylphenol hydroxylase
   O2 + 2 2-Octaprenylphenol -> 2 2-Octaprenyl-6-hydroxyphenol  (cytosol)
   Genes: unknown gene

390. nitric oxide, NAD(P)H2:oxygen oxidoreductase, EC 1.14.12.17
   NADH + 2 O2 + 2 NO -> H+ + NAD + 2 Nitrate  (cytosol)
   Genes: unknown gene

391. L-lysine reversible transport via proton symport
   H+ [extracellular] + L-Lysine [extracellular] -> H+ [cytosol] + L-Lysine [cytosol]
   Genes: unknown gene

392. 4-amino-2-methyl-5-phosphomethylpyrimidine synthetase
   H2O + NAD + AIR -> 4 H+ + 2 Formate + NADH + 4-Amino-5-phosphomethyl-2-methylpyrimidine  (cytosol)
   Genes: unknown gene

393. Octadecanoate transport via proton symport
   H+ [extracellular] + ocdca [extracellular] -> H+ [cytosol] + ocdca [cytosol]
   Genes: unknown gene

394. Lysophospholipase L2 (2-acylglycerophosphoethanolamine, n-C18:0), EC 3.1.1.5
   H+ + ocdca + Glycerophosphoethanolamine -> H2O + 2-Acyl-sn-glycero-3-phosphoethanolamine (n-C18:0)  (cytosol)
   Genes: unknown gene

395. Phospholipase A1 (phosphatidylethanolamine, n-C18:0) (periplasm), EC 3.1.1.32
   H+ + ocdca + 2-Acyl-sn-glycero-3-phosphoethanolamine (n-C18:0) -> H2O + phosphatidylethanolamine dioctadecanoyl  (cytosol)
   Genes: unknown gene

396. Lysophospholipase L1 (2-acylglycerophosphotidate, n-C18:0) (periplasm), EC 3.1.1.5
   H+ + Glycerol-3-phosphate + ocdca -> H2O + 1-octadecanoyl-sn-glycerol 3-phosphate  (cytosol)
   Genes: unknown gene

397. isoheptadecanoyl-UDP-glucosyltransferase (monoglucosyl)
   1,2-Diisoheptadecanoyl-sn-glycerol + UDP-glucose -> UDP + Monoglucosyl-1,2 diisoheptadecanoylglycerol  (cytosol)
   Genes: unknown gene

398. isoheptadecanoyl-UDP-glucosyltransferase (diglucosyl)
   UDP-glucose + Monoglucosyl-1,2 diisoheptadecanoylglycerol -> UDP + Diglucosyl-1,2 diisoheptadecanoylglycerol  (cytosol)
   Genes: unknown gene

399. isoheptadecanoyl-lipoteichoic acid synthesis (n=24), linked, unsubstituted, EC 2.7.8.12
   24 CDPglycerol + Diglucosyl-1,2 diisoheptadecanoylglycerol -> 24 CMP + Isoheptadecanoyllipoteichoic acid (n=24), linked, unsubstituted  (cytosol)
   Genes: unknown gene

400. isoheptadecanoyl-lipoteichoic acid synthesis (n=24), unlinked, D-alanine substituted
   24 ATP + 24 D-Alanine + Isoheptadecanoyllipoteichoic acid (n=24), linked, unsubstituted -> 24 AMP + 24 PPi + Isoheptadecanoyllipoteichoic acid (n=24), linked, D-alanine substituted  (cytosol)

401. isoheptadecanoyl-lipoteichoic acid synthesis (n=24), linked, N-acetylglucosamine substituted, EC 2.7.8.-
   24 UDP-N-acetylglucosamine + Isoheptadecanoyllipoteichoic acid (n=24), linked, unsubstituted <-> 24 UDP + Isoheptadecanoyllipoteichoic acid (n=24), linked, N-acetyl-D-glucosamine  (cytosol)

402. isoheptadecanoyl-lipoteichoic acid synthesis (n=24), linked, glucose substituted, EC 2.4.1.52
   Isoheptadecanoyllipoteichoic acid (n=24), linked, unsubstituted + 24 UDP-glucose -> 24 UDP + Isoheptadecanoyllipoteichoic acid (n=24), linked, glucose substituted  (cytosol)
   Genes: unknown gene

403. anteisoheptadecanoyl-UDP-glucosyltransferase (monoglucosyl)
   UDP-glucose + 1,2-Dianteisoheptadecanoyl-sn-glycerol -> UDP + Monoglucosyl-1,2 dianteisoheptadecanoylglycerol  (cytosol)
   Genes: unknown gene

404. anteisoheptadecanoyl-UDP-glucosyltransferase (diglucosyl)
   UDP-glucose + Monoglucosyl-1,2 dianteisoheptadecanoylglycerol -> UDP + Diglucosyl-1,2 dianteisoheptadecanoylglycerol  (cytosol)
   Genes: unknown gene

405. anteisoheptadecanoyl-lipoteichoic acid synthesis (n=24), linked, unsubstituted, EC 2.7.8.12
   24 CDPglycerol + Diglucosyl-1,2 dianteisoheptadecanoylglycerol -> 24 CMP + Anteisoheptadecanoyllipoteichoic acid (n=24), linked, unsubstituted  (cytosol)
   Genes: unknown gene

406. anteisoheptadecanoyl-lipoteichoic acid synthesis (n=24), unlinked, D-alanine substituted
   24 ATP + 24 D-Alanine + Anteisoheptadecanoyllipoteichoic acid (n=24), linked, unsubstituted -> 24 AMP + 24 PPi + Anteisoheptadecanoyllipoteichoic acid (n=24), linked, D-alanine substituted  (cytosol)

407. anteisoheptadecanoyl-lipoteichoic acid synthesis (n=24), linked, N-acetylglucosamine substituted, EC 2.7.8.-
   Anteisoheptadecanoyllipoteichoic acid (n=24), linked, unsubstituted + 24 UDP-N-acetylglucosamine <-> 24 UDP + Anteisoheptadecanoyllipoteichoic acid (n=24), linked, N-acetyl-D-glucosamine  (cytosol)

408. anteisoheptadecanoyl-lipoteichoic acid synthesis (n=24), linked, glucose substituted, EC 2.4.1.52
   Anteisoheptadecanoyllipoteichoic acid (n=24), linked, unsubstituted + 24 UDP-glucose -> 24 UDP + Anteisoheptadecanoyllipoteichoic acid (n=24), linked, glucose substituted  (cytosol)
   Genes: unknown gene

409. Hydrogen:NAD+ oxidoreductase, EC 1.12.1.2
   H+ + NADH -> NAD + H2  (cytosol)
   Genes: unknown gene

410. stearoyl-UDP-glucosyltransferase (monoglucosyl)
   1,2-Diacyl-sn-glycerol dioctadecanoyl + UDP-glucose -> UDP + Monoglucosyl-1,2 distearoylglycerol  (cytosol)
   Genes: unknown gene

411. stearoyl-UDP-glucosyltransferase (diglucosyl)
   UDP-glucose + Monoglucosyl-1,2 distearoylglycerol -> UDP + Diglucosyl-1,2 distearoylglycerol  (cytosol)
   Genes: unknown gene

412. stearoyl-lipoteichoic acid synthesis (n=24), linked, unsubstituted, EC 2.7.8.12
   24 CDPglycerol + Diglucosyl-1,2 distearoylglycerol -> Stearoyllipoteichoic acid (n=24), linked, unsubstituted + 24 CMP  (cytosol)
   Genes: unknown gene

413. stearoyl-lipoteichoic acid synthesis (n=24), unlinked, D-alanine substituted
   24 ATP + Stearoyllipoteichoic acid (n=24), linked, unsubstituted + 24 D-Alanine -> Stearoyllipoteichoic acid (n=24), linked, D-alanine substituted + 24 AMP + 24 PPi  (cytosol)

414. stearoyl-lipoteichoic acid synthesis (n=24), linked, N-acetylglucosamine substituted, EC 2.7.8.-
   Stearoyllipoteichoic acid (n=24), linked, unsubstituted + 24 UDP-N-acetylglucosamine <-> 24 UDP + Stearoyllipoteichoic acid (n=24), linked, N-acetyl-D-glucosamine  (cytosol)

415. stearoyl-lipoteichoic acid synthesis (n=24), linked, glucose substituted, EC 2.4.1.52
   Stearoyllipoteichoic acid (n=24), linked, unsubstituted + 24 UDP-glucose -> 24 UDP + Stearoyllipoteichoic acid (n=24), linked, glucose substituted  (cytosol)
   Genes: unknown gene

416. L-tryptophan transport in via proton symport, EC 2.A.3.1.-
   H+ [extracellular] + L-Tryptophan [extracellular] -> H+ [cytosol] + L-Tryptophan [cytosol]
   Genes: unknown gene

417. Hydrogen sulfide oxidation
   H2S + 2 O2 -> 2 H+ + Sulfate  (cytosol)
   Genes: unknown gene

418. Nitrogen:(NAD) oxidoreductase (N2O-forming), EC 1.7.99.6
   H2O + NAD + N2 -> NADH + Nitrous oxide  (cytosol)
   Genes: unknown gene

419. magnesium transport in/out via permease (no H+), EC 1.A.35.-.-
   Mg [cytosol] <-> Mg [extracellular]

420. magnesium transport via ABC system, EC 3.6.3.2
   ATP [cytosol] + H2O [cytosol] + Mg [extracellular] -> H+ [cytosol] + ADP [cytosol] + Phosphate [cytosol] + Mg [cytosol]
   Genes: unknown gene

421. ZN2t4
   H+ [extracellular] + K+ [extracellular] + Zn2+ [cytosol] <-> H+ [cytosol] + K+ [cytosol] + Zn2+ [extracellular]

422. Zinc-ABC transport, EC 3.A.1.15.-, 7.2.2.s
   ATP [cytosol] + H2O [cytosol] + Zn2+ [extracellular] -> H+ [cytosol] + ADP [cytosol] + Phosphate [cytosol] + Zn2+ [cytosol]

423. cysteine synthase (Thiosulfate), EC 2.5.1.47
   O-Acetyl-L-serine + trdrd + H2S2O3 -> Acetate + L-Cysteine + trdox + Sulfite  (cytosol)

424. peptide-methionine:thioredoxin-disulfide S-oxidoreductase, EC 1.8.4.12
   H2O + trdox + Peptide-L-methionine <-> trdrd + Peptide-L-methionine (R)-S-oxide  (cytosol)

425. hydrogen peroxide reductase (thioredoxin), EC 1.11.1.-
   trdrd + H2O2 -> 2 H2O + trdox  (cytosol)

426. Copper transport via ABC system
   ATP [cytosol] + H2O [cytosol] + Cu2+ [extracellular] -> H+ [cytosol] + ADP [cytosol] + Phosphate [cytosol] + Cu2+ [cytosol]

427. Copper export via ATPase, EC 3.6.3.4
   ATP [cytosol] + H2O [cytosol] + Cu2+ [cytosol] <-> H+ [cytosol] + ADP [cytosol] + Phosphate [cytosol] + Cu2+ [extracellular]